# Cardiolipin Biosynthesis CL(i-14:0/a-15:0/i-16:0/i-14:0) (SMP0061343, PW062294)

Organism: Homo sapiens
Category: Disease

## Description
Cardiolipin (CL) is an important component of the inner mitochondrial membrane where it constitutes about 20% of the total lipid composition. It is essential for the optimal function of numerous enzymes that are involved in mitochondrial energy metabolism. (Wikipedia) Cardiolipin biosynthesis occurs mainly in the mitochondria, but there also exists an alternative synthesis route for CDP-diacylglycerol that takes place in the endoplasmic reticulum. This second route may supplement this pathway. All membrane-localized enzymes are coloured dark green in the image. First, dihydroxyacetone phosphate (or glycerone phosphate) from glycolysis is used by the cytosolic enzyme glycerol-3-phosphate dehydrogenase [NAD(+)] to synthesize sn-glycerol 3-phosphate. Second, the mitochondrial outer membrane enzyme glycerol-3-phosphate acyltransferase esterifies an acyl-group to the sn-1 position of sn-glycerol 3-phosphate to form 1-acyl-sn-glycerol 3-phosphate (lysophosphatidic acid or LPA). Third, the enzyme 1-acyl-sn-glycerol-3-phosphate acyltransferase converts LPA into phosphatidic acid (PA or 1,2-diacyl-sn-glycerol 3-phosphate) by esterifying an acyl-group to the sn-2 position of the glycerol backbone. PA is then transferred to the inner mitochondrial membrane to continue cardiolipin synthesis. Fourth, magnesium-dependent phosphatidate cytidylyltransferase catalyzes the conversion of PA into CDP-diacylglycerol. Fifth, CDP-diacylglycerol--glycerol-3-phosphate 3-phosphatidyltransferase synthesizes phosphatidylglycerophosphate (PGP). Sixth, phosphatidylglycerophosphatase and protein-tyrosine phosphatase dephosphorylates PGP to form phosphatidylglycerol (PG). Last, cardiolipin synthase catalyzes the synthesis of cardiolipin by transferring a phosphatidyl group from a second CDP-diacylglycerol to PG. It requires a divalent metal cation cofactor. Newly synthesized cardiolipins undergo remodeling, a process carried out by the enzyme tafazzin. A mutated tafazzin gene disrupts this post-synthetic remodeling and causes Barth syndrome (BTHS), an X-linked human disease (PMID: 16973164). BTHS patients seem to lack acyl specificity and consequently, many potential cardiolipin species can exist (PMID: 16226238).

## Steps
1. NADH + Dihydroxyacetone phosphate + Hydrogen Ion => NAD + Glycerol 3-phosphate; enzyme: Glycerol-3-phosphate dehydrogenase [NAD(+)], cytoplasmic (GPD1)
2. Isotetradecanoyl-CoA + Glycerol 3-phosphate => Coenzyme A + LPA(i-14:0/0:0); enzyme: Glycerol-3-phosphate acyltransferase 1, mitochondrial (GPAM)
3. LPA(i-14:0/0:0) + Anteisopentadecanoyl-CoA => Coenzyme A + PA(i-14:0/a-15:0); enzyme: 1-acyl-sn-glycerol-3-phosphate acyltransferase epsilon (AGPAT5)
4. Cytidine triphosphate + PA(i-14:0/a-15:0) => CDP-DG(i-14:0/a-15:0) + Pyrophosphate; enzyme: Phosphatidate cytidylyltransferase 2 (CDS2); EC 2.7.7.41
5. CDP-DG(i-14:0/a-15:0) + Glycerol 3-phosphate => Cytidine monophosphate + PGP(i-14:0/a-15:0); enzyme: CDP-diacylglycerol--glycerol-3-phosphate 3-phosphatidyltransferase, mitochondrial (PGS1); EC 2.7.8.5
6. Water + PGP(i-14:0/a-15:0) => PG(i-14:0/a-15:0) + Phosphate; enzyme: Phosphatidylglycerophosphatase and protein-tyrosine phosphatase 1 (PTPMT1)
7. CDP-DG(i-16:0/i-14:0) + PG(i-14:0/a-15:0) => Cytidine monophosphate + CL(i-14:0/a-15:0/i-16:0/i-14:0); enzyme: Cardiolipin synthase (CRLS1)

## Linked pathways
Glycolysis via Dihydroxyacetone phosphate

## Proteins
Phosphatidate cytidylyltransferase 2 (CDS2, O95674); Cardiolipin synthase (CRLS1, Q9UJA2); CDP-diacylglycerol--glycerol-3-phosphate 3-phosphatidyltransferase, mitochondrial (PGS1, Q32NB8); Glycerol-3-phosphate acyltransferase 1, mitochondrial (GPAM, Q9HCL2); Glycerol-3-phosphate dehydrogenase [NAD(+)], cytoplasmic (GPD1, P21695); Phosphatidylglycerophosphatase and protein-tyrosine phosphatase 1 (PTPMT1, Q8WUK0); 1-acyl-sn-glycerol-3-phosphate acyltransferase epsilon (AGPAT5, Q9NUQ2)

## Metabolites
Anteisopentadecanoyl-CoA; CDP-DG(i-14:0/a-15:0); CDP-DG(i-16:0/i-14:0); CL(i-14:0/a-15:0/i-16:0/i-14:0); Coenzyme A; Cytidine monophosphate; Cytidine triphosphate; Dihydroxyacetone phosphate; Glycerol 3-phosphate; Hydrogen Ion; Isotetradecanoyl-CoA; LPA(i-14:0/0:0); NAD; NADH; PA(i-14:0/a-15:0); PG(i-14:0/a-15:0); PGP(i-14:0/a-15:0); Phosphate; Pyrophosphate; Water

## References
PMID 16678169, PMID 21173190, PMID 22409430, PMID 18238778, PMID 16460752, PMID 24549054, PMID 7772607, PMID 14702039, PMID 17974005